One subsystem of Gut microbiome atlas model msp_0180, a genome-scale metabolic model of Blautia coccoides == Blautia producta (metagenomic species pangenome msp_0180): 16 reactions.
The model file names no subsystems; reactions are grouped by the subsystem or pathway that their identifiers have in BiGG, VMH, KEGG or MetaCyc, so a group may be only a fragment of its pathway.

1. alpha-D-Glucose:NADP+ 1-oxidoreductase, EC 1.1.1.21
   NADPH + D-Glucose + H+ -> NADP + Sorbitol  (cytosol)

2. D-Glucitol:NAD+ 2-oxidoreductase, EC 1.1.1.14, 1.1.1.15
   NAD + Sorbitol <-> NADH + H+ + D-Fructose  (cytosol)

3. Protein-N(pai)-phosphohistidine:sugar N(pai)-phosphotransferase, EC 2.7.1.69
   H+ + D-Fructose + Protein N-pros-phosphohistidine -> D-fructose-1-phosphate + Protein histidine  (cytosol)

4. ATP:D-fructose-1-phosphate 6-phosphotransferase, EC 2.7.1.56
   ATP + D-fructose-1-phosphate -> ADP + D-fructose-1,6-bisphosphate  (cytosol)

5. D-Fructose 1-phosphate D-glyceraldehyde-3-phosphate-lyase, EC 4.1.2.13
   D-fructose-1-phosphate -> Glycerone-phosphate + D-Glyceraldehyde  (cytosol)

6. L-Fuculose-1-phosphate lactaldehyde-lyase, EC 4.1.2.17
   L-Fuculose1-phosphate <-> Glycerone-phosphate + L-Lactaldehyde  (cytosol)

7. L-Rhamnulose-1-phosphate lactaldehyde-lyase, EC 4.1.2.19
   L-Rhamnulose 1-phosphate <-> Glycerone-phosphate + L-Lactaldehyde  (cytosol)

8. ATP:D-glyceraldehyde 3-phosphotransferase, EC 2.7.1.28
   ATP + D-Glyceraldehyde -> ADP + Glyceraldehyde3-phosphate  (cytosol)

9. L-Rhamnose ketol-isomerase, EC 5.3.1.14
   L-Rhamnose <-> L-Rhamnulose  (cytosol)

10. ATP:L-rhamnulose 1-phosphotransferase, EC 2.7.1.5
   ATP + L-Rhamnulose <-> ADP + L-Rhamnulose 1-phosphate  (cytosol)

11. L-Fucose ketol-isomerase, EC 5.3.1.25
   L-Fucose <-> L-Fuculose  (cytosol)

12. ATP:L-fuculose 1-phosphotransferase, EC 2.7.1.51
   ATP + L-Fuculose -> ADP + L-Fuculose1-phosphate  (cytosol)

13. ATP:D-allose 6-phosphotransferase, EC 2.7.1.55
   ATP + D-Allose -> ADP + D-Allose 6-phosphate  (cytosol)

14. Protein-N(pai)-phosphohistidine:sugar N(pai)-phosphotransferase, EC 2.7.1.69
   H+ + D-Mannose + Protein N-pros-phosphohistidine -> D-mannose-6-phosphate + Protein histidine  (cytosol)

15. D-Mannose 6-phosphate 1,6-phosphomutase, EC 5.4.2.8
   D-mannose-6-phosphate <-> D-Mannose1-phosphate  (cytosol)

16. GTP:alpha-D-mannose-1-phosphate guanylyltransferase, EC 2.7.7.13
   GTP + D-Mannose1-phosphate <-> PPi + GDP-mannose  (cytosol)

Subsystem: Fructose and mannose metabolism